NAD Biosynthesis (SMP0407808)

Organism: Phascolarctobacterium succinatutens YIT 12067
Category: Metabolite Pathway / Metabolic
Propagated by homology from SMP0000849

Description
Nicotinamide adenine dinucleotide (NAD) can be biosynthesized from L-aspartic acid. This amino acid reacts with oxygen through an L-aspartate oxidase resulting in a hydrogen ion, hydrogen peroxide and an iminoaspartic acid. The latter compound interacts with dihydroxyacetone phosphate through a quinolinate synthase A, resulting in a phosphate, water, and a quinolic acid. Quinolic acid interacts with phosphoribosyl pyrophosphate and hydrogen ion through a quinolinate phosphoribosyltransferase resulting in pyrophosphate, carbon dioxide and nicotinate beta-D-ribonucleotide. The latter is adenylated through an ATP driven nicotinate-mononucleotide adenylyltransferase releasing a pyrophosphate and resulting in a nicotinic acid adenine dinucleotide. Nicotinic acid adenine dinucleotide is processed through an NAD synthetase, NH3-dependent in two different manners. In the first case, Nicotinic acid adenine dinucleotide interacts with ATP, L-glutamine and water through the enzyme and results in hydrogen ion, AMP, pyrophosphate, L-glutamic acid and NAD. In the second case, Nicotinic acid adenine dinucleotide interacts with ATP and ammonium through the enzyme resulting in a pyrophosphate, AMP, hydrogen ion and NAD. NAD then proceeds to regulate its own pathway by repressing L-aspartate oxidase. As a general rule, most prokaryotes utilize the aspartate de novo pathway, in which the nicotinate moiety of NAD is synthesized from aspartate , while in eukaryotes, the de novo pathway starts with tryptophan.